Purine synthesis in Bacillus cereus B5 2
Subsystem of AGORA2 Bacillus cereus B5 2, a genome-scale metabolic model of Bacillus cereus B5 2, version 2.01. It holds 11 reactions and 13 genes.

- N6-(1,2-Dicarboxyethyl)-AMP ⇌ AMP + Fumarate in the cytosol. adenylsuccinate lyase (EC 4.3.2.2), encoded by (WP_016089557.1 or KQ3_RS27895) or (KQ3_RS27895 or WP_016089557.1). Rhea 16856; KEGG R01083; MetaNetX MNXR95493.
- (S)-2-[5-Amino-1-(5-phospho-D-ribosyl)imidazole-4-carboxamido]succinate ⇌ 5-Amino-1-(5-Phospho-D-ribosyl)imidazole-4-carboxamide + Fumarate in the cytosol. adenylosuccinate lyase (EC 4.3.2.2), encoded by (KQ3_RS27895 or WP_016089557.1) or (KQ3_RS27895 or WP_016089557.1). MetaNetX MNXR95494.
- 10-Formyltetrahydrofolate + 5-Amino-1-(5-Phospho-D-ribosyl)imidazole-4-carboxamide ⇌ 5-Formamido-1-(5-phospho-D-ribosyl)imidazole-4-carboxamide + 5,6,7,8-Tetrahydrofolate in the cytosol. Phosphoribosylaminoimidazolecarboxamide Formyltransferase (EC 2.1.2.3), encoded by 1085389.3.275_12.peg. Rhea 22195; KEGG R04560; MetaNetX MNXR95639.
- Water + IMP ⇌ 5-Formamido-1-(5-phospho-D-ribosyl)imidazole-4-carboxamide in the cytosol. IMP Cyclohydrolase (EC 2.1.2.3, 3.5.4.10), encoded by 1085389.3.275_12.peg. Rhea 18448; KEGG R01127; MetaNetX MNXR100783.
- L-glutamine + Water + 5-Phospho-alpha-D-ribose 1-diphosphate → L-glutamate + Diphosphate + 5-Phospho-beta-D-ribosylamine in the cytosol. Glutamine Phosphoribosyldiphosphate Amidotransferase (EC 2.4.2.14), encoded by 1085389.3.272.peg. Rhea 14908; KEGG R01072; MetaNetX MNXR100287.
- ATP + Glycine + 5-Phospho-beta-D-ribosylamine → ADP + N1-(5-Phospho-D-ribosyl)glycinamide + proton + hydrogenphosphate in the cytosol. phosphoribosylglycinamide synthetase (EC 6.3.4.13), encoded by 1085389.3.276.peg. MetaNetX MNXR69784.
- 10-Formyltetrahydrofolate + N1-(5-Phospho-D-ribosyl)glycinamide → N2-Formyl-N1-(5-phospho-D-ribosyl)glycinamide + proton + 5,6,7,8-Tetrahydrofolate in the cytosol. phosphoribosylglycinamide formyltransferase, irreversible (EC 2.1.2.2), encoded by 1085389.3.274_3.peg. MetaNetX MNXR2551.
- ATP + N2-Formyl-N1-(5-phospho-D-ribosyl)glycinamide + L-glutamine + Water → ADP + 2-(Formamido)-N1-(5-phospho-D-ribosyl)acetamidine + L-glutamate + proton + hydrogenphosphate in the cytosol. Phosphoribosylformylglycinamidine Synthase (EC 6.3.5.3), encoded by 1085389.3.269_7.peg or 1085389.3.270_6.peg or 1085389.3.271_5.peg. MetaNetX MNXR103165.
- ATP + 2-(Formamido)-N1-(5-phospho-D-ribosyl)acetamidine → ADP + 5-amino-1-(5-phospho-D-ribosyl)imidazole + 2 proton + hydrogenphosphate in the cytosol. phosphoribosylaminoimidazole synthase (EC 6.3.3.1), encoded by 1085389.3.273_8.peg. MetaNetX MNXR103157.
- 5-amino-1-(5-phospho-D-ribosyl)imidazole + ATP + Bicarbonate → 5-amino-1-(5-phospho-D-ribosyl)imidazole-4-carboxylate + ADP + proton + hydrogenphosphate in the cytosol. Phosphoribosylaminoimidazole carboxylase (EC 4.1.1.21), encoded by 1085389.3.265_22.peg or 1085389.3.266_9.peg. MetaNetX MNXR79878.
- 5-amino-1-(5-phospho-D-ribosyl)imidazole-4-carboxylate + L-aspartate + ATP → (S)-2-[5-Amino-1-(5-phospho-D-ribosyl)imidazole-4-carboxamido]succinate + ADP + proton + hydrogenphosphate in the cytosol. phosphoribosylaminoimidazolesuccinocarboxamide synthase (EC 6.3.2.6), encoded by 1085389.3.268_10.peg. MetaNetX MNXR103158.

Genes: WP_016089557.1, KQ3_RS27895, 1085389.3.275_12.peg, 1085389.3.265_22.peg, 1085389.3.266_9.peg, 1085389.3.274_3.peg, 1085389.3.272.peg, 1085389.3.276.peg, 1085389.3.273_8.peg, 1085389.3.268_10.peg, 1085389.3.269_7.peg, 1085389.3.270_6.peg, 1085389.3.271_5.peg